One subsystem of SRR9222124.asm1 (Gibbons-Lab/2021_microbiome_course_data), a genome-scale metabolic model of an organism or community that the file does not name: 35 reactions and 17 genes.
The model file names no subsystems; reactions are grouped by the subsystem or pathway that their identifiers have in BiGG, VMH, KEGG or MetaCyc, so a group may be only a fragment of its pathway.

1. 2 methylbutanal dehydrogenase acid forming
   2 methylbutyraldehyde + H2O + NAD+ ⇌ 2 methyl butanoic acid + 2 H+ + NADH  (cytosol)

2. O3-Acetyl-L-serine acetate-lyase (adding hydrogen sulfide)
   O-Acetyl-L-serine + Reduced thioredoxin + Thiosulfate → Acetate + L-Cysteine + Sulfite + Oxidized thioredoxin + H+  (cytosol)
   Genes: k79_118_8

3. Aspartate transaminase
   2-Oxoglutarate + L-Cysteine → L-Glutamate + Mercaptopyruvate  (cytosol)
   Genes: k79_69_19

4. Acetyldiaminopimelate transaminase
   2-Oxoglutarate + N6 Acetyl LL 2 6 diaminoheptanedioate + H+ ⇌ N Acetyl L 2 amino 6 oxopimelate + L-Glutamate  (cytosol)

5. Aminopeptidase
   Ala L glu L + H2O ⇌ L-Alanine + L-Glutamate  (cytosol)
   Genes: k79_57_37

6. Aminopeptidase
   Ala L asp L + H2O ⇌ L-Alanine + L-Aspartate  (cytosol)
   Genes: k79_57_37

7. Aminopeptidase
   H2O + H+ + Met L ala L C8H16N2O3S ⇌ L-Alanine + L-Methionine  (cytosol)
   Genes: k79_57_37

8. Aminopeptidase
   Gly asp L + H2O ⇌ L-Aspartate + Glycine  (cytosol)
   Genes: k79_57_37

9. L-Aspartate 2-oxoglutarate aminotransferase
   L-Arogenate + Oxaloacetate ⇌ L-Aspartate + Prephenate + H+  (cytosol)
   Genes: k79_66_60

10. Aminopeptidase
   Gly asn L + H2O ⇌ L-Asparagine + Glycine  (cytosol)
   Genes: k79_57_37

11. Aminopeptidase
   Gly glu L + H2O ⇌ L-Glutamate + Glycine  (cytosol)
   Genes: k79_57_37

12. Ornithine transacetylase, EC 2.3.1.35
   N2-Acetyl-L-ornithine + L-Glutamate ⇌ N-Acetyl-L-glutamate + Ornithine  (cytosol)

13. Aminopeptidase
   Gly pro L C7H12N2O3 + H2O → Glycine + H+ + L-Proline  (cytosol)
   Genes: k79_57_37

14. Aminopeptidase
   H2O + Proline-histidine-glutamine tripeptide → L-Glutamate + L-Histidine + L-Proline  (cytosol)
   Genes: k79_57_37

15. Aminopeptidase
   H2O + Serine-glutamine-glycine tripeptide → L-Glutamate + Glycine + L-Serine  (cytosol)
   Genes: k79_57_37

16. Aspartate-semialdehyde dehydrogenase
   4-Phospho-L-aspartate + NADPH + H+ ⇌ L-Aspartate 4-semialdehyde + NADP+ + Phosphate  (cytosol)
   Genes: k79_66_97

17. Carbamoyl-phosphate synthase (glutamine-hydrolysing)
   2 ATP + L-Glutamine + H2O + Bicarbonate → 2 ADP + Carbamoyl phosphate + L-Glutamate + 2 H+ + Phosphate  (cytosol)
   Genes: k79_49_27 and k79_49_28

18. 3-deoxy-D-arabino-heptulosonate 7-phosphate synthetase
   D-Erythrose 4-phosphate + H2O + Phosphoenolpyruvate → 2-Dehydro-3-deoxy-D-arabino-heptonate 7-phosphate + Phosphate  (cytosol)
   Genes: k79_68_44

19. 3-dehydroquinate synthase
   2-Dehydro-3-deoxy-D-arabino-heptonate 7-phosphate → 3-Dehydroquinate + Phosphate  (cytosol)
   Genes: k79_68_95

20. Histidinol-phosphatase
   H2O + L-Histidinol phosphate → L-Histidinol + Phosphate  (cytosol)
   Genes: k79_57_2

21. Pyridoxal-5-phosphate synthase
   Glyceraldehyde 3-phosphate + L-Glutamine + Alpha-D-Ribose 5-phosphate → L-Glutamate + 3 H2O + H+ + Phosphate + Pyridoxal 5'-phosphate  (cytosol)
   Genes: k79_115_52 and k79_115_53

22. Pyridoxal-5-phosphate synthase
   Glyceraldehyde 3-phosphate + L-Glutamine + D-Ribulose 5-phosphate → L-Glutamate + 3 H2O + H+ + Phosphate + Pyridoxal 5'-phosphate  (cytosol)
   Genes: k79_115_52 and k79_115_53

23. 2 oxobutanoyl coa phosphotransacetylation
   2-Methylbutanoyl-CoA + Phosphate → 2 methylbutanoyl p + CoA  (cytosol)
   Genes: k79_87_28

24. 2 methylbutanoyl p acyl kinase
   2 methylbutanoyl p + ADP → 2 methyl butanoic acid + ATP  (cytosol)
   Genes: k79_73_9

25. Isovaleryl coa phosphotransacetylation
   Isovaleryl-CoA + Phosphate → CoA + Isovaleryl phosphate  (cytosol)
   Genes: k79_87_28

26. Isovaleryl p acyl kinase
   ADP + Isovaleryl phosphate → 3 methylbutanoic acid + ATP  (cytosol)
   Genes: k79_73_9

27. Isobutyryl phosphotransacetylase
   Isobutyryl-CoA + Phosphate → CoA + Isobutyryl phosphate  (cytosol)
   Genes: k79_87_28

28. Isobutyryl p acyl kinase
   ADP + Isobutyryl phosphate → 2 methylpropanoic acid + ATP  (cytosol)
   Genes: k79_73_9

29. 2 methylpropanoic acid transport H symport
   2 methylpropanoic acid [cytosol] + H+ [cytosol] ⇌ 2 methylpropanoic acid [extracellular space] + H+ [extracellular space]

30. Shikimate kinase
   ATP + Shikimate → ADP + Shikimate 5-phosphate + H+  (cytosol)
   Genes: k79_83_31

31. 3-phosphoshikimate 1-carboxyvinyltransferase
   Phosphoenolpyruvate + Shikimate 5-phosphate ⇌ 5-O-(1-Carboxyvinyl)-3-phosphoshikimate + Phosphate  (cytosol)
   Genes: k79_68_94

32. Chorismate synthase
   5-O-(1-Carboxyvinyl)-3-phosphoshikimate → Chorismate + Phosphate  (cytosol)
   Genes: k79_68_96

33. Phenylpyruvate oxidation chemical
   O2 + Phenylpyruvate → Benzaldehyde + H+ + Oxalate  (cytosol)

34. Phosphoserine:homoserine phosphotransferase
   L-Homoserine + O-Phospho-L-serine → O-Phospho-L-homoserine + L-Serine  (cytosol)

35. Threonine synthase
   H2O + O-Phospho-L-homoserine → Phosphate + L-Threonine  (cytosol)

Genes: k79_73_9, k79_118_8, k79_57_37, k79_66_97, k79_69_19, k79_49_27, k79_49_28, k79_68_96, k79_68_44, k79_68_95, k79_57_2, k79_66_60, k79_115_52, k79_115_53, k79_68_94, k79_87_28, k79_83_31

Subsystem: Amino Acid Metabolism